AGORA2 Bacillus thuringiensis serovar andalousiensis BGSC 4AW1: Pyrimidine synthesis
Organism: Bacillus thuringiensis serovar andalousiensis BGSC 4AW1
21 reactions and 17 genes.

- 2 ATP + L-glutamine + Water + Bicarbonate => 2 ADP + Carbamoyl phosphate + L-glutamate + 2 proton + hydrogenphosphate in the cytosol. Carbamoyl-Phosphate Synthase (Glutamine-Hydrolysing) (EC 6.3.5.5), encoded by 527032.3.5306_4.peg or 527032.3.5307_1.peg.
- L-aspartate + Carbamoyl phosphate => N-Carbamoyl-L-aspartate + proton + hydrogenphosphate in the cytosol. aspartate carbamoyltransferase (EC 2.1.3.2), encoded by 527032.3.5304_5.peg.
- (S)-dihydroorotate + Water <=> N-Carbamoyl-L-aspartate + proton in the cytosol. Dihydroorotase (EC 3.5.2.3), encoded by 527032.3.5305_6.peg.
- ATP + L-glutamine + Water + UTP => ADP + CTP + L-glutamate + 2 proton + hydrogenphosphate in the cytosol. CTP Synthase (Glutamine) (EC 6.3.4.2), encoded by 527032.3.910_19.peg.
- Orotate + 5-Phospho-alpha-D-ribose 1-diphosphate => Orotidine 5-phosphate + Diphosphate in the cytosol. Orotidine-5-phosphate pyrophosphate phosphoribosyltransferase (EC 2.4.2.10), encoded by 527032.3.5311_13.peg.
- proton + Orotidine 5-phosphate => Carbon dioxide + UMP in the cytosol. Orotidine-5-Phosphate Decarboxylase (EC 4.1.1.23), encoded by 527032.3.5310_14.peg.
- ATP + Uridine => ADP + proton + UMP in the cytosol. Uridine Kinase (ATP:Uridine) (EC 2.7.1.213, 2.7.1.48), encoded by BTHUR0009_RS21325 or (BTHUR0009_RS13585 or BTHUR0009_RS13910).
- Cytidine + dCTP => CMP + dCDP + proton in the cytosol. cytidine kinase (dCTP:Cytidine) (EC 2.7.1.48), encoded by BTHUR0009_RS21325.
- Cytidine + dUTP => CMP + dUDP + proton in the cytosol. cytidine kinase (dUTP:Cytidine) (EC 2.7.1.48), encoded by BTHUR0009_RS21325.
- Cytidine + dATP => CMP + dADP + proton in the cytosol. cytidine kinase (dATP:Cytidine) (EC 2.7.1.48), encoded by BTHUR0009_RS21325.
- Cytidine + dGTP => CMP + dGDP + proton in the cytosol. cytidine kinase (dGTP:Cytidine) (EC 2.7.1.48), encoded by BTHUR0009_RS21325.
- Cytidine + dTTP => CMP + dTDP + proton in the cytosol. cytidine kinase (dTTP:Cytidine) (EC 2.7.1.48), encoded by BTHUR0009_RS21325.
- GTP + Uridine => GDP + proton + UMP in the cytosol. uridine kinase (GTP:Uridine) (EC 2.7.1.48), encoded by BTHUR0009_RS21325 or (BTHUR0009_RS13585 or BTHUR0009_RS13910).
- ITP(3-) + Uridine => proton + IDP(3-) + UMP in the cytosol. uridine kinase (ITP:Uridine) (EC 2.7.1.48), encoded by BTHUR0009_RS21325 or (BTHUR0009_RS13910 or BTHUR0009_RS13585).
- Uridine + UTP => proton + UDP + UMP in the cytosol. uridine kinase (UTP:Uridine) (EC 2.7.1.48), encoded by BTHUR0009_RS21325.
- dCTP + Uridine => dCDP + proton + UMP in the cytosol. uridine kinase (dCTP:Uridine) (EC 2.7.1.48), encoded by BTHUR0009_RS21325.
- dUTP + Uridine => dUDP + proton + UMP in the cytosol. uridine kinase (dUTP:Uridine) (EC 2.7.1.48), encoded by BTHUR0009_RS21325.
- dATP + Uridine => dADP + proton + UMP in the cytosol. uridine kinase (dATP:Uridine) (EC 2.7.1.48), encoded by BTHUR0009_RS21325.
- dGTP + Uridine => dGDP + proton + UMP in the cytosol. uridine kinase (dGTP:Uridine) (EC 2.7.1.48), encoded by BTHUR0009_RS21325.
- dTTP + Uridine => dTDP + proton + UMP in the cytosol. uridine kinase (dTTP:Uridine) (EC 2.7.1.48), encoded by BTHUR0009_RS21325.
- alpha-D-Ribose 5-phosphate + uracil <=> Water + Pseudouridine 5-phosphate in the cytosol. yUMP synthetase (EC 4.2.1.70), encoded by (BTHUR0009_RS18570 and (BTHUR0009_RS02435 or BTHUR0009_RS22895 or BTHUR0009_RS00720)) or unknown genes and BTHUR0009_RS07185 and BTHUR0009_RS19155 and unknown gene and BTHUR0009_RS22090).